ccme_p (ZOROLOLO/Chroococcidiopsis_GEM): thioredoxin pathway
Organism: an organism or community that the file does not name
3 reactions and 1 gene.

- H+ + NADPH + trdox -> NADP + trdrd in the cytosol. NADPH:oxidized-thioredoxin oxidoreductase (EC 1.8.1.9), encoded by NZ_CP083761_1_2475.
- NADPH + S-Glutathionyl-L-cysteine -> GSH + NADP + L-Cysteine in the cytosol. L-cysteine,glutathione:NADP+ oxidoreductase (disulfide-forming) (EC 1.8.1.9), encoded by NZ_CP083761_1_2475.
- 2 H+ + 2 NADPH + Methylselenic acid -> 2 H2O + 2 NADP + Methaneselenol in the cytosol. methaneselenol:NADP+ oxidoreductase (EC 1.8.1.9), encoded by NZ_CP083761_1_2475.